One subsystem of MegaModel for ASV00594;seqs=30734;samples=210 from 1 members (ModelSEED/MicrobiomeNotebooks), a genome-scale metabolic model of [Eubacterium] siraeum DSM 15702: 123 reactions and 12 genes.
The model file names no subsystems; reactions are grouped by the subsystem or pathway that their identifiers have in BiGG, VMH, KEGG or MetaCyc, so a group may be only a fragment of its pathway.

reaction | equation | compartment | EC | gene rule | PMID
14-methyl-hexa-decanoyl-ACP[acyl-carrier-protein] transferase | 14-methyl-hexa-decanoyl-ACP + CoA <=> acyl carrier protein + fa12coa,Anteiso-C17:0 CoA Anteisoheptadecanoyl-CoA | cytosol | 2.3.1.180 | 428128.7.peg.1595 | -
2-methylbutanoyl-CoA[acyl-carrier-protein] transferase | 2-methylbutanoyl-CoA(4-) + acyl carrier protein <=> 2-methylbutanoyl-ACP,2-methylbutyryl-ACP + CoA | cytosol | 2.3.1.180 | 428128.7.peg.1595 | -
12-methyl-tetra-decanoyl-ACP[acyl-carrier-protein] transferase | 12-methyl-tetra-decanoyl-ACP + CoA <=> acyl carrier protein + fa4coa,Anteiso-C15:0 CoA Anteisopentadecanoyl-CoA | cytosol | 2.3.1.180 | 428128.7.peg.1595 | -
2-methylpropionyl-CoA[acyl-carrier-protein] transferase | isobutyryl-CoA(4-) + acyl carrier protein <=> 2-methylpropionyl-ACP,isobutyryl-ACP + CoA | cytosol | 2.3.1.180 | 428128.7.peg.1595 | -
14-methyl-pentadecanoyl-ACP[acyl-carrier-protein] transferase | 14-methyl-pentadecanoyl-ACP + CoA <=> acyl carrier protein + fa6coa,Iso-C16:0 CoA Isohexadecanoyl-CoA | cytosol | 2.3.1.180 | 428128.7.peg.1595 | -
15-methyl-hexa-decanoyl-ACP[acyl-carrier-protein] transferase | 15-methyl-hexa-decanoyl-ACP + CoA <=> acyl carrier protein + fa11coa, Iso-C17:0 CoA Isoheptadecanoyl-CoA | cytosol | 2.3.1.180 | 428128.7.peg.1595 | -
13-methyl-tetra-decanoyl-ACP[acyl-carrier-protein] transferase | 13-methyl-tetra-decanoyl-ACP + CoA <=> acyl carrier protein + fa3coa,Iso-C15:0 CoA Isopentadecanoyl-CoA | cytosol | 2.3.1.180 | 428128.7.peg.1595 | -
12-methyl-tridecanoyl-ACP[acyl-carrier-protein] transferase | 12-methyl-tridecanoyl-ACP + CoA <=> acyl carrier protein + fa1coa,Iso-C14:0 CoA Isotetradecanoyl-CoA | cytosol | 2.3.1.180 | 428128.7.peg.1595 | -
3-methylbutanoyl-CoA[acyl-carrier-protein] transferase | Isovaleryl-CoA + acyl carrier protein <=> 3-methylbutanoyl-ACP,isovaleryl-ACP + CoA | cytosol | 2.3.1.180 | 428128.7.peg.1595 | -
hexadecanoyl-ACP[acyl-carrier-protein] transferase | CoA + Palmitoyl-ACP (n-C16:0ACP) <=> acyl carrier protein + Palmitoyl-CoA (n-C16:0CoA) | cytosol | 2.3.1.180 | 428128.7.peg.1595 | -
stearyl-ACP[acyl-carrier-protein] transferase | CoA + Octadecanoyl-ACP (n-C18:0ACP) <=> acyl carrier protein + Stearoyl-CoA (n-C18:0CoA) | cytosol | 2.3.1.180 | 428128.7.peg.1595 | -
tetradecanoyl-ACP[acyl-carrier-protein] transferase | CoA + Myristoyl-ACP (n-C14:0ACP) <=> acyl carrier protein + Tetradecanoyl-CoA (n-C14:0CoA) | cytosol | 2.3.1.180 | 428128.7.peg.1595 | -
myristoyl-1-acylglycerol-3-phosphate O-acyltransferase | 1-tetradecanoyl-sn-glycerol 3-phosphate + Tetradecanoyl-CoA (n-C14:0CoA) => 1,2-ditetradecanoyl-sn-glycerol 3-phosphate + CoA | cytosol | 2.3.1.51 | 428128.7.peg.1902 | -
CDP-diacylglycerol synthetase (n-C14:0) | CTP + H+ + 1,2-ditetradecanoyl-sn-glycerol 3-phosphate => CDP-1,2-ditetradecanoylglycerol + Diphosphate | cytosol | 2.7.7.41 | 428128.7.peg.1260 | -
Phosphatidylglycerol synthase (n-C14:0) | CDP-1,2-ditetradecanoylglycerol + Glycerol 3-phosphate => Phosphatidylglycerophosphate (ditetradecanoyl, n-C14:0) + CMP + H+ | cytosol | 2.7.8.5 | 428128.7.peg.1106 or 428128.7.peg.1330 | -
stearoyl-1-acylglycerol-3-phosphate O-acyltransferase | 1-octadecanoyl-sn-glycerol 3-phosphate + Stearoyl-CoA (n-C18:0CoA) => 1,2-dioctadecanoyl-sn-glycerol 3-phosphate + CoA | cytosol | 2.3.1.51 | 428128.7.peg.1902 | -
CDP-diacylglycerol synthetase (n-C18:0) | CTP + H+ + 1,2-dioctadecanoyl-sn-glycerol 3-phosphate => CDP-1,2-dioctadecanoylglycerol + Diphosphate | cytosol | 2.7.7.41 | 428128.7.peg.1260 | -
Phosphatidylglycerol synthase (n-C18:0) | CDP-1,2-dioctadecanoylglycerol + Glycerol 3-phosphate => Phosphatidylglycerophosphate (dioctadecanoyl, n-C18:0) + CMP + H+ | cytosol | 2.7.8.5 | 428128.7.peg.1106 or 428128.7.peg.1330 | -
palmitoyl-1-acylglycerol-3-phosphate O-acyltransferase | 1-hexadecanoyl-sn-glycerol 3-phosphate + Palmitoyl-CoA (n-C16:0CoA) => 1,2-dihexadecanoyl-sn-glycerol 3-phosphate + CoA | cytosol | 2.3.1.51 | 428128.7.peg.1902 | -
CDP-diacylglycerol synthetase (n-C16:0) | CTP + H+ + 1,2-dihexadecanoyl-sn-glycerol 3-phosphate => CDP-1,2-dihexadecanoylglycerol + Diphosphate | cytosol | 2.7.7.41 | 428128.7.peg.1260 | -
Phosphatidylglycerol synthase (n-C16:0) | CDP-1,2-dihexadecanoylglycerol + Glycerol 3-phosphate => Phosphatidylglycerophosphate (dihexadecanoyl, n-C16:0) + CMP + H+ | cytosol | 2.7.8.5 | 428128.7.peg.1106 or 428128.7.peg.1330 | -
isotetradecanoyl-1-acylglycerol-3-phosphate O-acyltransferase | 1-isotetradecanoyl-sn-glycerol 3-phosphate (12-methyl-tridecanoyl, iso-C14) + fa1coa,Iso-C14:0 CoA Isotetradecanoyl-CoA => 1,2-diisotetradecanoyl-sn-glycerol 3-phosphate (12-methyl-tridecanoyl, iso-C14) + CoA + H+ | cytosol | 2.3.1.51 | 428128.7.peg.1902 | -
isotetradecanoyl-phosphatidate cytidylyltransferase | CTP + H+ + 1,2-diisotetradecanoyl-sn-glycerol 3-phosphate (12-methyl-tridecanoyl, iso-C14) => CDP-1,2-diisotetradecanoylglycerol (12-methyl-tridecanoyl, iso-C14) + Diphosphate | cytosol | 2.7.7.41 | 428128.7.peg.1260 | -
isotetradecanoyl-CDPdiacylglycerolsn-glycerol-3-phosphate 3-phosphatidyltransferase | CDP-1,2-diisotetradecanoylglycerol (12-methyl-tridecanoyl, iso-C14) + Glycerol 3-phosphate => Phosphatidylglycerophosphate (12-methyltridecanoyl, iso-C14) + CMP + H+ | cytosol | 2.7.8.5 | 428128.7.peg.1106 or 428128.7.peg.1330 | -
isotetradecanoyl-glycerol-3-phosphate O-acyltransferase | Glycerol 3-phosphate + H+ + fa1coa,Iso-C14:0 CoA Isotetradecanoyl-CoA => 1-isotetradecanoyl-sn-glycerol 3-phosphate (12-methyl-tridecanoyl, iso-C14) + CoA | cytosol | 2.3.1.15 | (428128.7.peg.2121 and 428128.7.peg.2138) or (428128.7.peg.2121 and 428128.7.peg.594) | -
isopentadecanoyl-1-acylglycerol-3-phosphate O-acyltransferase | 1-isopentadecanoyl-sn-glycerol 3-phosphate (13-methyl-tetradecanoyl, iso-C15) + fa3coa,Iso-C15:0 CoA Isopentadecanoyl-CoA => 1,2-diisopentadecanoyl-sn-glycerol 3-phosphate (13-methyl-tetradecanoyl, iso-C15) + CoA + H+ | cytosol | 2.3.1.51 | 428128.7.peg.1902 | -
isopentadecanoyl-phosphatidate cytidylyltransferase | CTP + H+ + 1,2-diisopentadecanoyl-sn-glycerol 3-phosphate (13-methyl-tetradecanoyl, iso-C15) => CDP-1,2-diisopentadecanoylglycerol (13-methyl-tetradecanoyl, iso-C15) + Diphosphate | cytosol | 2.7.7.41 | 428128.7.peg.1260 | -
isopentadecanoyl-CDPdiacylglycerolsn-glycerol-3-phosphate 3-phosphatidyltransferase | CDP-1,2-diisopentadecanoylglycerol (13-methyl-tetradecanoyl, iso-C15) + Glycerol 3-phosphate => Phosphatidylglycerophosphate (13-methyltetradecanoyl, iso-C15) + CMP + H+ | cytosol | 2.7.8.5 | 428128.7.peg.1106 or 428128.7.peg.1330 | -
isopentadecanoyl-glycerol-3-phosphate O-acyltransferase | Glycerol 3-phosphate + H+ + fa3coa,Iso-C15:0 CoA Isopentadecanoyl-CoA => 1-isopentadecanoyl-sn-glycerol 3-phosphate (13-methyl-tetradecanoyl, iso-C15) + CoA | cytosol | 2.3.1.15 | (428128.7.peg.2121 and 428128.7.peg.2138) or (428128.7.peg.2121 and 428128.7.peg.594) | -
isoheptadecanoyl-1-acylglycerol-3-phosphate O-acyltransferase | 1-isoheptadecanoyl-sn-glycerol 3-phosphate (15-methyl-hexadecanoyl, iso-C17) + fa11coa, Iso-C17:0 CoA Isoheptadecanoyl-CoA => 1,2-diisoheptadecanoyl-sn-glycerol 3-phosphate (15-methyl-hexadecanoyl, iso-C17) + CoA | cytosol | 2.3.1.51 | 428128.7.peg.1902 | -
isoheptadecanoyl-phosphatidate cytidylyltransferase | CTP + H+ + 1,2-diisoheptadecanoyl-sn-glycerol 3-phosphate (15-methyl-hexadecanoyl, iso-C17) => CDP-1,2-diisoheptadecanoylglycerol (15-methyl-hexadecanoyl, iso-C17) + Diphosphate | cytosol | 2.7.7.41 | 428128.7.peg.1260 | -
isoheptadecanoyl-CDPdiacylglycerolsn-glycerol-3-phosphate 3-phosphatidyltransferase | CDP-1,2-diisoheptadecanoylglycerol (15-methyl-hexadecanoyl, iso-C17) + Glycerol 3-phosphate => Phosphatidylglycerophosphate (15-methyl-hexadecanoyl, iso-C17) + CMP + H+ | cytosol | 2.7.8.5 | 428128.7.peg.1106 or 428128.7.peg.1330 | -
isoheptadecanoyl-glycerol-3-phosphate O-acyltransferase | Glycerol 3-phosphate + fa11coa, Iso-C17:0 CoA Isoheptadecanoyl-CoA => 1-isoheptadecanoyl-sn-glycerol 3-phosphate (15-methyl-hexadecanoyl, iso-C17) + CoA | cytosol | 2.3.1.15 | (428128.7.peg.2121 and 428128.7.peg.2138) or (428128.7.peg.2121 and 428128.7.peg.594) | -
isohexadecanoyl-1-acylglycerol-3-phosphate O-acyltransferase | 1-isohexadecanoyl-sn-glycerol 3-phosphate (14-methyl-pentadecanoyl, iso-C16) + fa6coa,Iso-C16:0 CoA Isohexadecanoyl-CoA => 1,2-diisohexadecanoyl-sn-glycerol 3-phosphate (14-methyl-pentadecanoyl, iso-C16) + CoA + H+ | cytosol | 2.3.1.51 | 428128.7.peg.1902 | -
isohexadecanoyl-phosphatidate cytidylyltransferase | CTP + H+ + 1,2-diisohexadecanoyl-sn-glycerol 3-phosphate (14-methyl-pentadecanoyl, iso-C16) => CDP-1,2-diisohexadecanoylglycerol (14-methyl-pentadecanoyl, iso-C16) + Diphosphate | cytosol | 2.7.7.41 | 428128.7.peg.1260 | -
isohexadecanoyl-CDPdiacylglycerolsn-glycerol-3-phosphate 3-phosphatidyltransferase | CDP-1,2-diisohexadecanoylglycerol (14-methyl-pentadecanoyl, iso-C16) + Glycerol 3-phosphate => Phosphatidylglycerophosphate (14-methylpentadecanoyl, iso-C16) + CMP + H+ | cytosol | 2.7.8.5 | 428128.7.peg.1106 or 428128.7.peg.1330 | -
isohexadecanoyl-glycerol-3-phosphate O-acyltransferase | Glycerol 3-phosphate + H+ + fa6coa,Iso-C16:0 CoA Isohexadecanoyl-CoA => 1-isohexadecanoyl-sn-glycerol 3-phosphate (14-methyl-pentadecanoyl, iso-C16) + CoA | cytosol | 2.3.1.15 | (428128.7.peg.2121 and 428128.7.peg.2138) or (428128.7.peg.2121 and 428128.7.peg.594) | -
anteisopentadecanoyl-1-acylglycerol-3-phosphate O-acyltransferase | 1-anteisopentadecanoyl-sn-glycerol 3-phosphate (12-methyl-tetradecanoyl, anteiso-C15) + fa4coa,Anteiso-C15:0 CoA Anteisopentadecanoyl-CoA => 1,2-dianteisopentadecanoyl-sn-glycerol 3-phosphate (12-methyl-tetradecanoyl, anteiso-C15) + CoA + H+ | cytosol | 2.3.1.51 | 428128.7.peg.1902 | -
anteisopentadecanoyl-phosphatidate cytidylyltransferase | CTP + H+ + 1,2-dianteisopentadecanoyl-sn-glycerol 3-phosphate (12-methyl-tetradecanoyl, anteiso-C15) => CDP-1,2-dianteisopentadecanoylglycerol (12-methyl-tetradecanoyl, anteiso-C15) + Diphosphate | cytosol | 2.7.7.41 | 428128.7.peg.1260 | -
anteisopentadecanoyl-CDPdiacylglycerolsn-glycerol-3-phosphate 3-phosphatidyltransferase | CDP-1,2-dianteisopentadecanoylglycerol (12-methyl-tetradecanoyl, anteiso-C15) + Glycerol 3-phosphate => Phosphatidylglycerophosphate (12-methyl-tetradecanoyl, anteiso-C15) + CMP + H+ | cytosol | 2.7.8.5 | 428128.7.peg.1106 or 428128.7.peg.1330 | -
anteisopentadecanoyl-glycerol-3-phosphate O-acyltransferase | fa4coa,Anteiso-C15:0 CoA Anteisopentadecanoyl-CoA + Glycerol 3-phosphate + H+ => 1-anteisopentadecanoyl-sn-glycerol 3-phosphate (12-methyl-tetradecanoyl, anteiso-C15) + CoA | cytosol | 2.3.1.15 | (428128.7.peg.2121 and 428128.7.peg.2138) or (428128.7.peg.2121 and 428128.7.peg.594) | -
anteisoheptadecanoyl-1-acylglycerol-3-phosphate O-acyltransferase | 1-anteisoheptadecanoyl-sn-glycerol 3-phosphate (14-methyl-hexadecanoyl, anteiso-C17) + fa12coa,Anteiso-C17:0 CoA Anteisoheptadecanoyl-CoA => 1,2-dianteisoheptadecanoyl-sn-glycerol 3-phosphate (14-methyl-hexadecanoyl, anteiso-C17) + CoA | cytosol | 2.3.1.51 | 428128.7.peg.1902 | -
anteisoheptadecanoyl-phosphatidate cytidylyltransferase | CTP + H+ + 1,2-dianteisoheptadecanoyl-sn-glycerol 3-phosphate (14-methyl-hexadecanoyl, anteiso-C17) => CDP-1,2-dianteisoheptadecanoylglycerol (14-methyl-hexadecanoyl, anteiso-C17) + Diphosphate | cytosol | 2.7.7.41 | 428128.7.peg.1260 | -
anteisoheptadecanoyl-CDPdiacylglycerolsn-glycerol-3-phosphate 3-phosphatidyltransferase | CDP-1,2-dianteisoheptadecanoylglycerol (14-methyl-hexadecanoyl, anteiso-C17) + Glycerol 3-phosphate => Phosphatidylglycerophosphate (14-methyl-hexadecanoyl, anteiso-C17) + CMP + H+ | cytosol | 2.7.8.5 | 428128.7.peg.1106 or 428128.7.peg.1330 | -
anteisoheptadecanoyl-glycerol-3-phosphate O-acyltransferase | fa12coa,Anteiso-C17:0 CoA Anteisoheptadecanoyl-CoA + Glycerol 3-phosphate => 1-anteisoheptadecanoyl-sn-glycerol 3-phosphate (14-methyl-hexadecanoyl, anteiso-C17) + CoA | cytosol | 2.3.1.15 | (428128.7.peg.2121 and 428128.7.peg.2138) or (428128.7.peg.2121 and 428128.7.peg.594) | -
diacylglycerol kinase (n-C12:0) | 1,2-Diacyl-sn-glycerol (didodecanoyl, n-C12:0) + ATP => ADP + H+ + 1,2-didodecanoyl-sn-glycerol 3-phosphate | cytosol | 2.7.1.107 | 428128.7.peg.964 | -
CDP-diacylglycerol synthetase (n-C12:0) | CTP + H+ + 1,2-didodecanoyl-sn-glycerol 3-phosphate => CDP-1,2-didodecanoylglycerol + Diphosphate | cytosol | 2.7.7.41 | 428128.7.peg.1260 | -
Phosphatidylglycerol synthase (n-C12:0) | CDP-1,2-didodecanoylglycerol + Glycerol 3-phosphate => Phosphatidylglycerophosphate (didodecanoyl, n-C12:0) + CMP + H+ | cytosol | 2.7.8.5 | 428128.7.peg.1106 or 428128.7.peg.1330 | -
diacylglycerol kinase (n-C14:0) | 1,2-Diacyl-sn-glycerol (ditetradecanoyl, n-C14:0) + ATP => ADP + H+ + 1,2-ditetradecanoyl-sn-glycerol 3-phosphate | cytosol | 2.7.1.107 | 428128.7.peg.964 | -
diacylglycerol kinase (n-C14:1) | 1,2-Diacyl-sn-glycerol (ditetradec-7-enoyl, n-C14:1) + ATP => ADP + H+ + 1,2-ditetradec-7-enoyl-sn-glycerol 3-phosphate | cytosol | 2.7.1.107 | 428128.7.peg.964 | -
CDP-diacylglycerol synthetase (n-C14:1) | CTP + H+ + 1,2-ditetradec-7-enoyl-sn-glycerol 3-phosphate => CDP-1,2-ditetradec-7-enoylglycerol + Diphosphate | cytosol | 2.7.7.41 | 428128.7.peg.1260 | -
Phosphatidylglycerol synthase (n-C14:1) | CDP-1,2-ditetradec-7-enoylglycerol + Glycerol 3-phosphate => Phosphatidylglycerophosphate (ditetradec-7-enoyl, n-C14:1) + CMP + H+ | cytosol | 2.7.8.5 | 428128.7.peg.1106 or 428128.7.peg.1330 | -
diacylglycerol kinase (n-C16:0) | 1,2-Diacyl-sn-glycerol (dihexadecanoyl, n-C16:0) + ATP => ADP + H+ + 1,2-dihexadecanoyl-sn-glycerol 3-phosphate | cytosol | 2.7.1.107 | 428128.7.peg.964 | -
diacylglycerol kinase (n-C16:1) | 1,2-Diacyl-sn-glycerol (dihexadec-9-enoyl, n-C16:1) + ATP => ADP + H+ + 1,2-dihexadec-9-enoyl-sn-glycerol 3-phosphate | cytosol | 2.7.1.107 | 428128.7.peg.964 | -
CDP-diacylglycerol synthetase (n-C16:1) | CTP + H+ + 1,2-dihexadec-9-enoyl-sn-glycerol 3-phosphate => CDP-1,2-dihexadec-9-enoylglycerol + Diphosphate | cytosol | 2.7.7.41 | 428128.7.peg.1260 | -
Phosphatidylglycerol synthase (n-C16:1) | CDP-1,2-dihexadec-9-enoylglycerol + Glycerol 3-phosphate => Phosphatidylglycerophosphate (dihexadec-9-enoyl, n-C16:1) + CMP + H+ | cytosol | 2.7.8.5 | 428128.7.peg.1106 or 428128.7.peg.1330 | -
diacylglycerol kinase (n-C18:0) | 1,2-Diacyl-sn-glycerol (dioctadecanoyl, n-C18:0) + ATP => ADP + H+ + 1,2-dioctadecanoyl-sn-glycerol 3-phosphate | cytosol | 2.7.1.107 | 428128.7.peg.964 | -
diacylglycerol kinase (n-C18:1) | 1,2-Diacyl-sn-glycerol (dioctadec-11-enoyl, n-C18:1) + ATP => ADP + H+ + 1,2-dioctadec-11-enoyl-sn-glycerol 3-phosphate | cytosol | 2.7.1.107 | 428128.7.peg.964 | -
CDP-diacylglycerol synthetase (n-C18:1) | CTP + H+ + 1,2-dioctadec-11-enoyl-sn-glycerol 3-phosphate => CDP-1,2-dioctadec-11-enoylglycerol + Diphosphate | cytosol | 2.7.7.41 | 428128.7.peg.1260 | -
Phosphatidylglycerol synthase (n-C18:1) | CDP-1,2-dioctadec-11-enoylglycerol + Glycerol 3-phosphate => Phosphatidylglycerophosphate (dioctadec-11-enoyl, n-C18:1) + CMP + H+ | cytosol | 2.7.8.5 | 428128.7.peg.1106 or 428128.7.peg.1330 | -
anteisoheptadecanoyl-Diacylglycerol kinase | 1,2-Dianteisoheptadecanoyl-sn-glycerol + ATP => ADP + H+ + 1,2-dianteisoheptadecanoyl-sn-glycerol 3-phosphate (14-methyl-hexadecanoyl, anteiso-C17) | cytosol | 2.7.1.107 | 428128.7.peg.964 | -
anteisopentadecanoyl-Diacylglycerol kinase | 1,2-Dianteisopentadecanoyl-sn-glycerol + ATP => ADP + H+ + 1,2-dianteisopentadecanoyl-sn-glycerol 3-phosphate (12-methyl-tetradecanoyl, anteiso-C15) | cytosol | 2.7.1.107 | 428128.7.peg.964 | -
isoheptadecanoyl-Diacylglycerol kinase | 1,2-Diisoheptadecanoyl-sn-glycerol + ATP => ADP + H+ + 1,2-diisoheptadecanoyl-sn-glycerol 3-phosphate (15-methyl-hexadecanoyl, iso-C17) | cytosol | 2.7.1.107 | 428128.7.peg.964 | -
isohexadecanoyl-Diacylglycerol kinase | 1,2-Diisohexadecanoyl-sn-glycerol + ATP => ADP + H+ + 1,2-diisohexadecanoyl-sn-glycerol 3-phosphate (14-methyl-pentadecanoyl, iso-C16) | cytosol | 2.7.1.107 | 428128.7.peg.964 | -
isopentadecanoyl-Diacylglycerol kinase | 1,2-Diisopentadecanoyl-sn-glycerol + ATP => ADP + H+ + 1,2-diisopentadecanoyl-sn-glycerol 3-phosphate (13-methyl-tetradecanoyl, iso-C15) | cytosol | 2.7.1.107 | 428128.7.peg.964 | -
isotetradecanoyl-Diacylglycerol kinase | 1,2-Diisotetradecanoyl-sn-glycerol + ATP => ADP + H+ + 1,2-diisotetradecanoyl-sn-glycerol 3-phosphate (12-methyl-tridecanoyl, iso-C14) | cytosol | 2.7.1.107 | 428128.7.peg.964 | -
Lysophospholipase L1 (2-acylglycerophosphoethanolamine, n-C12:0) | 1-Acyl-sn-glycero-3-phosphoethanolamine (n-C12:0) + H2O => sn-Glycero-3-phosphoethanolamine + laurate + H+ | cytosol | 3.1.1.5 | 428128.7.peg.1789 or 428128.7.peg.2309 | -
Lysophospholipase L1 (2-acylglycerophosphoethanolamine, n-C14:0) | 1-Acyl-sn-glycero-3-phosphoethanolamine (n-C14:0) + H2O => sn-Glycero-3-phosphoethanolamine + H+ + tetradecanoate (n-C14:0) | cytosol | 3.1.1.5 | 428128.7.peg.1789 or 428128.7.peg.2309 | -
Lysophospholipase L1 (2-acylglycerophosphoethanolamine, n-C14:1) | 1-Acyl-sn-glycero-3-phosphoethanolamine (n-C14:1) + H2O => sn-Glycero-3-phosphoethanolamine + H+ + tetradecenoate (n-C14:1) | cytosol | 3.1.1.5 | 428128.7.peg.1789 or 428128.7.peg.2309 | -
Lysophospholipase L1 (2-acylglycerophosphoethanolamine, n-C16:0) | 1-Acyl-sn-glycero-3-phosphoethanolamine (n-C16:0) + H2O => sn-Glycero-3-phosphoethanolamine + H+ + Hexadecanoate (n-C16:0) | cytosol | 3.1.1.5 | 428128.7.peg.1789 or 428128.7.peg.2309 | -
Lysophospholipase L1 (2-acylglycerophosphoethanolamine, n-C16:1) | 1-Acyl-sn-glycero-3-phosphoethanolamine (n-C16:1) + H2O => sn-Glycero-3-phosphoethanolamine + H+ + Hexadecenoate (n-C16:1) | cytosol | 3.1.1.5 | 428128.7.peg.1789 or 428128.7.peg.2309 | -
Lysophospholipase L1 (2-acylglycerophosphoethanolamine, n-C18:0) | 1-Acyl-sn-glycero-3-phosphoethanolamine (n-C18:0) + H2O => sn-Glycero-3-phosphoethanolamine + H+ + octadecanoate (n-C18:0) | cytosol | 3.1.1.5 | 428128.7.peg.1789 or 428128.7.peg.2309 | -
Lysophospholipase L1 (2-acylglycerophosphoethanolamine, n-C18:1) | 1-Acyl-sn-glycero-3-phosphoethanolamine (n-C18:1) + H2O => sn-Glycero-3-phosphoethanolamine + H+ + octadecenoate (n-C18:1) | cytosol | 3.1.1.5 | 428128.7.peg.1789 or 428128.7.peg.2309 | -
Lysophospholipase L1 (2-acylglycerophosphoglycerol, n-C12:0) | 1-Acyl-sn-glycero-3-phosphoglycerol (n-C12:0) + H2O => Glycerophosphoglycerol + laurate + H+ | cytosol | 3.1.1.5 | 428128.7.peg.1789 or 428128.7.peg.2309 | -
Lysophospholipase L1 (2-acylglycerophosphoglycerol, n-C14:0) | 1-Acyl-sn-glycero-3-phosphoglycerol (n-C14:0) + H2O => Glycerophosphoglycerol + H+ + tetradecanoate (n-C14:0) | cytosol | 3.1.1.5 | 428128.7.peg.1789 or 428128.7.peg.2309 | -
Lysophospholipase L1 (2-acylglycerophosphoglycerol, n-C14:1) | 1-Acyl-sn-glycero-3-phosphoglycerol (n-C14:1) + H2O => Glycerophosphoglycerol + H+ + tetradecenoate (n-C14:1) | cytosol | 3.1.1.5 | 428128.7.peg.1789 or 428128.7.peg.2309 | -
Lysophospholipase L1 (2-acylglycerophosphoglycerol, n-C16:0) | 1-Acyl-sn-glycero-3-phosphoglycerol (n-C16:0) + H2O => Glycerophosphoglycerol + H+ + Hexadecanoate (n-C16:0) | cytosol | 3.1.1.5 | 428128.7.peg.1789 or 428128.7.peg.2309 | -
Lysophospholipase L1 (2-acylglycerophosphoglycerol, n-C16:1) | 1-Acyl-sn-glycero-3-phosphoglycerol (n-C16:1) + H2O => Glycerophosphoglycerol + H+ + Hexadecenoate (n-C16:1) | cytosol | 3.1.1.5 | 428128.7.peg.1789 or 428128.7.peg.2309 | -
Lysophospholipase L1 (2-acylglycerophosphoglycerol, n-C18:0) | 1-Acyl-sn-glycero-3-phosphoglycerol (n-C18:0) + H2O => Glycerophosphoglycerol + H+ + octadecanoate (n-C18:0) | cytosol | 3.1.1.5 | 428128.7.peg.1789 or 428128.7.peg.2309 | -
Lysophospholipase L1 (2-acylglycerophosphoglycerol, n-C18:1) | 1-Acyl-sn-glycero-3-phosphoglycerol (n-C18:1) + H2O => Glycerophosphoglycerol + H+ + octadecenoate (n-C18:1) | cytosol | 3.1.1.5 | 428128.7.peg.1789 or 428128.7.peg.2309 | -
Lysophospholipase L2 (2-acylglycerophosphotidate, n-C12:0) | 2-dodecanoyl-sn-glycerol 3-phosphate + H2O => laurate + Glycerol 3-phosphate + 2 H+ | cytosol | 3.1.1.5 | 428128.7.peg.1789 or 428128.7.peg.2309 | -
glycerol-3-phosphate acyltransferase (C12:0) | Glycerol 3-phosphate + Dodecanoyl-ACP (n-C12:0ACP) => 1-acyl-sn-glycerol 3-phosphate(2-) + acyl carrier protein | cytosol | 2.3.1.15 | (428128.7.peg.2121 and 428128.7.peg.2138) or (428128.7.peg.2121 and 428128.7.peg.594) | -
1-tetradecanoyl-sn-glycerol 3-phosphate O-acyltransferase (n-C12:0) | 1-acyl-sn-glycerol 3-phosphate(2-) + Dodecanoyl-ACP (n-C12:0ACP) => 1,2-didodecanoyl-sn-glycerol 3-phosphate + acyl carrier protein | cytosol | 2.3.1.51 | 428128.7.peg.1902 | -
Lysophospholipase L1 (2-acylglycerophosphotidate, n-C12:0) | 1-acyl-sn-glycerol 3-phosphate(2-) + H2O => laurate + Glycerol 3-phosphate + H+ | cytosol | 3.1.1.5 | 428128.7.peg.1789 or 428128.7.peg.2309 | -
glycerol-3-phosphate acyltransferase (C14:0) | Glycerol 3-phosphate + Myristoyl-ACP (n-C14:0ACP) => 1-tetradecanoyl-sn-glycerol 3-phosphate + acyl carrier protein | cytosol | 2.3.1.15 | (428128.7.peg.2121 and 428128.7.peg.2138) or (428128.7.peg.2121 and 428128.7.peg.594) | -
1-tetradecanoyl-sn-glycerol 3-phosphate O-acyltransferase (n-C14:0) | 1-tetradecanoyl-sn-glycerol 3-phosphate + Myristoyl-ACP (n-C14:0ACP) => acyl carrier protein + 1,2-ditetradecanoyl-sn-glycerol 3-phosphate | cytosol | 2.3.1.51 | 428128.7.peg.1902 | -
Lysophospholipase L1 (2-acylglycerophosphotidate, n-C14:0) | 1-tetradecanoyl-sn-glycerol 3-phosphate + H2O => tetradecanoate (n-C14:0) + Glycerol 3-phosphate + H+ | cytosol | 3.1.1.5 | 428128.7.peg.1789 or 428128.7.peg.2309 | -
glycerol-3-phosphate acyltransferase (C14:1) | Glycerol 3-phosphate + cis-tetradec-7-enoyl-[acyl-carrier protein] (n-C14:1) => 1-tetradec-7-enoyl-sn-glycerol 3-phosphate + acyl carrier protein | cytosol | 2.3.1.15 | (428128.7.peg.2121 and 428128.7.peg.2138) or (428128.7.peg.2121 and 428128.7.peg.594) | -
1-tetradec-7-enoyl-sn-glycerol 3-phosphate O-acyltransferase (n-C14:1) | 1-tetradec-7-enoyl-sn-glycerol 3-phosphate + cis-tetradec-7-enoyl-[acyl-carrier protein] (n-C14:1) => 1,2-ditetradec-7-enoyl-sn-glycerol 3-phosphate + acyl carrier protein | cytosol | 2.3.1.51 | 428128.7.peg.1902 | -
Lysophospholipase L1 (2-acylglycerophosphotidate, n-C14:1) | 1-tetradec-7-enoyl-sn-glycerol 3-phosphate + H2O => tetradecenoate (n-C14:1) + Glycerol 3-phosphate + H+ | cytosol | 3.1.1.5 | 428128.7.peg.1789 or 428128.7.peg.2309 | -
glycerol-3-phosphate acyltransferase (C16:0) | Glycerol 3-phosphate + Palmitoyl-ACP (n-C16:0ACP) => 1-hexadecanoyl-sn-glycerol 3-phosphate + acyl carrier protein | cytosol | 2.3.1.15 | (428128.7.peg.2121 and 428128.7.peg.2138) or (428128.7.peg.2121 and 428128.7.peg.594) | -
1-hexadecanoyl-sn-glycerol 3-phosphate O-acyltransferase (n-C16:0) | 1-hexadecanoyl-sn-glycerol 3-phosphate + Palmitoyl-ACP (n-C16:0ACP) => acyl carrier protein + 1,2-dihexadecanoyl-sn-glycerol 3-phosphate | cytosol | 2.3.1.51 | 428128.7.peg.1902 | -
Lysophospholipase L1 (2-acylglycerophosphotidate, n-C16:0) | 1-hexadecanoyl-sn-glycerol 3-phosphate + H2O => Glycerol 3-phosphate + H+ + Hexadecanoate (n-C16:0) | cytosol | 3.1.1.5 | 428128.7.peg.1789 or 428128.7.peg.2309 | -
glycerol-3-phosphate acyltransferase (C16:1) | Glycerol 3-phosphate + cis-hexadec-9-enoyl-[acyl-carrier protein] (n-C16:1) => 1-hexadec-9-enoyl-sn-glycerol 3-phosphate + acyl carrier protein | cytosol | 2.3.1.15 | (428128.7.peg.2121 and 428128.7.peg.2138) or (428128.7.peg.2121 and 428128.7.peg.594) | -
1-hexadec-7-enoyl-sn-glycerol 3-phosphate O-acyltransferase (n-C16:1) | 1-hexadec-9-enoyl-sn-glycerol 3-phosphate + cis-hexadec-9-enoyl-[acyl-carrier protein] (n-C16:1) => 1,2-dihexadec-9-enoyl-sn-glycerol 3-phosphate + acyl carrier protein | cytosol | 2.3.1.51 | 428128.7.peg.1902 | -
Lysophospholipase L1 (2-acylglycerophosphotidate, n-C16:1) | 1-hexadec-9-enoyl-sn-glycerol 3-phosphate + H2O => Hexadecenoate (n-C16:1) + Glycerol 3-phosphate + H+ | cytosol | 3.1.1.5 | 428128.7.peg.1789 or 428128.7.peg.2309 | -
glycerol-3-phosphate acyltransferase (C18:0) | Glycerol 3-phosphate + Octadecanoyl-ACP (n-C18:0ACP) => 1-octadecanoyl-sn-glycerol 3-phosphate + acyl carrier protein | cytosol | 2.3.1.15 | (428128.7.peg.2121 and 428128.7.peg.2138) or (428128.7.peg.2121 and 428128.7.peg.594) | -
1-octadecanoyl-sn-glycerol 3-phosphate O-acyltransferase (n-C18:0) | Octadecanoyl-ACP (n-C18:0ACP) + 1-octadecanoyl-sn-glycerol 3-phosphate => acyl carrier protein + 1,2-dioctadecanoyl-sn-glycerol 3-phosphate | cytosol | 2.3.1.51 | 428128.7.peg.1902 | -
Lysophospholipase L1 (2-acylglycerophosphotidate, n-C18:0) | 1-octadecanoyl-sn-glycerol 3-phosphate + H2O => octadecanoate (n-C18:0) + Glycerol 3-phosphate + H+ | cytosol | 3.1.1.5 | 428128.7.peg.1789 or 428128.7.peg.2309 | -
glycerol-3-phosphate acyltransferase (C18:1) | Glycerol 3-phosphate + cis-octadec-11-enoyl-[acyl-carrier protein] (n-C18:1) => 1-octadec-11-enoyl-sn-glycerol 3-phosphate + acyl carrier protein | cytosol | 2.3.1.15 | (428128.7.peg.2121 and 428128.7.peg.2138) or (428128.7.peg.2121 and 428128.7.peg.594) | -
1-octadec-7-enoyl-sn-glycerol 3-phosphate O-acyltransferase (n-C18:1) | 1-octadec-11-enoyl-sn-glycerol 3-phosphate + cis-octadec-11-enoyl-[acyl-carrier protein] (n-C18:1) => 1,2-dioctadec-11-enoyl-sn-glycerol 3-phosphate + acyl carrier protein | cytosol | 2.3.1.51 | 428128.7.peg.1902 | -
Lysophospholipase L1 (2-acylglycerophosphotidate, n-C18:1) | 1-octadec-11-enoyl-sn-glycerol 3-phosphate + H2O => octadecenoate (n-C18:1) + Glycerol 3-phosphate + H+ | cytosol | 3.1.1.5 | 428128.7.peg.1789 or 428128.7.peg.2309 | -
Glycerol-3-Phosphate Dehydrogenase (NAD) | Glycerol 3-phosphate + NAD+ <=> Dihydroxyacetone phosphate + H+ + NADH | cytosol | 1.1.1.94 | 428128.7.peg.593 | -
Lysophospholipase L2 (2-acylglycerophosphotidate, n-C14:0) | 2-tetradecanoyl-sn-glycerol 3-phosphate + H2O => Glycerol 3-phosphate + 2 H+ + tetradecanoate (n-C14:0) | cytosol | 3.1.1.5 | 428128.7.peg.1789 or 428128.7.peg.2309 | -
Lysophospholipase L2 (2-acylglycerophosphotidate, n-C14:1) | 2-tetradec-7-enoyl-sn-glycerol 3-phosphate + H2O => Glycerol 3-phosphate + 2 H+ + tetradecenoate (n-C14:1) | cytosol | 3.1.1.5 | 428128.7.peg.1789 or 428128.7.peg.2309 | -
Lysophospholipase L2 (2-acylglycerophosphotidate, n-C16:0) | 2-hexadecanoyl-sn-glycerol 3-phosphate + H2O => Glycerol 3-phosphate + 2 H+ + Hexadecanoate (n-C16:0) | cytosol | 3.1.1.5 | 428128.7.peg.1789 or 428128.7.peg.2309 | -
Lysophospholipase L2 (2-acylglycerophosphotidate, n-C16:1) | 2-hexadec-9-enoyl-sn-glycerol 3-phosphate + H2O => Glycerol 3-phosphate + 2 H+ + Hexadecenoate (n-C16:1) | cytosol | 3.1.1.5 | 428128.7.peg.1789 or 428128.7.peg.2309 | -
Lysophospholipase L2 (2-acylglycerophosphotidate, n-C18:0) | 2-octadecanoyl-sn-glycerol 3-phosphate + H2O => Glycerol 3-phosphate + 2 H+ + octadecanoate (n-C18:0) | cytosol | 3.1.1.5 | 428128.7.peg.1789 or 428128.7.peg.2309 | -
Lysophospholipase L2 (2-acylglycerophosphotidate, n-C18:1) | 2-octadec-11-enoyl-sn-glycerol 3-phosphate + H2O => Glycerol 3-phosphate + 2 H+ + octadecenoate (n-C18:1) | cytosol | 3.1.1.5 | 428128.7.peg.1789 or 428128.7.peg.2309 | -
Lysophospholipase L2 (2-acylglycerophosphoethanolamine, n-C12:0) | 2-Acyl-sn-glycero-3-phosphoethanolamine (n-C12:0) + H2O => laurate + sn-Glycero-3-phosphoethanolamine + H+ | cytosol | 3.1.1.5 | 428128.7.peg.1789 or 428128.7.peg.2309 | -
Lysophospholipase L2 (2-acylglycerophosphoethanolamine, n-C14:0) | 2-Acyl-sn-glycero-3-phosphoethanolamine (n-C14:0) + H2O => sn-Glycero-3-phosphoethanolamine + H+ + tetradecanoate (n-C14:0) | cytosol | 3.1.1.5 | 428128.7.peg.1789 or 428128.7.peg.2309 | -
Lysophospholipase L2 (2-acylglycerophosphoethanolamine, n-C14:1) | 2-Acyl-sn-glycero-3-phosphoethanolamine (n-C14:1) + H2O => sn-Glycero-3-phosphoethanolamine + H+ + tetradecenoate (n-C14:1) | cytosol | 3.1.1.5 | 428128.7.peg.1789 or 428128.7.peg.2309 | -
Lysophospholipase L2 (2-acylglycerophosphoethanolamine, n-C16:0) | 2-Acyl-sn-glycero-3-phosphoethanolamine (n-C16:0) + H2O => sn-Glycero-3-phosphoethanolamine + H+ + Hexadecanoate (n-C16:0) | cytosol | 3.1.1.5 | 428128.7.peg.1789 or 428128.7.peg.2309 | -
Lysophospholipase L2 (2-acylglycerophosphoethanolamine, n-C16:1) | 2-Acyl-sn-glycero-3-phosphoethanolamine (n-C16:1) + H2O => sn-Glycero-3-phosphoethanolamine + H+ + Hexadecenoate (n-C16:1) | cytosol | 3.1.1.5 | 428128.7.peg.1789 or 428128.7.peg.2309 | -
Lysophospholipase L2 (2-acylglycerophosphoethanolamine, n-C18:0) | 2-Acyl-sn-glycero-3-phosphoethanolamine (n-C18:0) + H2O => sn-Glycero-3-phosphoethanolamine + H+ + octadecanoate (n-C18:0) | cytosol | 3.1.1.5 | 428128.7.peg.1789 or 428128.7.peg.2309 | -
Lysophospholipase L2 (2-acylglycerophosphoethanolamine, n-C18:1) | 2-Acyl-sn-glycero-3-phosphoethanolamine (n-C18:1) + H2O => sn-Glycero-3-phosphoethanolamine + H+ + octadecenoate (n-C18:1) | cytosol | 3.1.1.5 | 428128.7.peg.1789 or 428128.7.peg.2309 | -
Lysophospholipase L2 (2-acylglycerophosphoglycerol, n-C12:0) | 2-Acyl-sn-glycero-3-phosphoglycerol (n-C12:0) + H2O => laurate + Glycerophosphoglycerol + H+ | cytosol | 3.1.1.5 | 428128.7.peg.1789 or 428128.7.peg.2309 | -
Lysophospholipase L2 (2-acylglycerophosphoglycerol, n-C14:0) | 2-Acyl-sn-glycero-3-phosphoglycerol (n-C14:0) + H2O => Glycerophosphoglycerol + H+ + tetradecanoate (n-C14:0) | cytosol | 3.1.1.5 | 428128.7.peg.1789 or 428128.7.peg.2309 | -
Lysophospholipase L2 (2-acylglycerophosphoglycerol, n-C14:1) | 2-Acyl-sn-glycero-3-phosphoglycerol (n-C14:1) + H2O => Glycerophosphoglycerol + H+ + tetradecenoate (n-C14:1) | cytosol | 3.1.1.5 | 428128.7.peg.1789 or 428128.7.peg.2309 | -
Lysophospholipase L2 (2-acylglycerophosphoglycerol, n-C16:0) | 2-Acyl-sn-glycero-3-phosphoglycerol (n-C16:0) + H2O => Glycerophosphoglycerol + H+ + Hexadecanoate (n-C16:0) | cytosol | 3.1.1.5 | 428128.7.peg.1789 or 428128.7.peg.2309 | -
Lysophospholipase L2 (2-acylglycerophosphoglycerol, n-C16:1) | 2-Acyl-sn-glycero-3-phosphoglycerol (n-C16:1) + H2O => Glycerophosphoglycerol + H+ + Hexadecenoate (n-C16:1) | cytosol | 3.1.1.5 | 428128.7.peg.1789 or 428128.7.peg.2309 | -
Lysophospholipase L2 (2-acylglycerophosphoglycerol, n-C18:0) | 2-Acyl-sn-glycero-3-phosphoglycerol (n-C18:0) + H2O => Glycerophosphoglycerol + H+ + octadecanoate (n-C18:0) | cytosol | 3.1.1.5 | 428128.7.peg.1789 or 428128.7.peg.2309 | -
Lysophospholipase L2 (2-acylglycerophosphoglycerol, n-C18:1) | 2-Acyl-sn-glycero-3-phosphoglycerol (n-C18:1) + H2O => Glycerophosphoglycerol + H+ + octadecenoate (n-C18:1) | cytosol | 3.1.1.5 | 428128.7.peg.1789 or 428128.7.peg.2309 | -

Subsystem: Glycerophospholipid metabolism